iEZ481_Citrate-MOPS (JuBiotech/Supplement_to_Heinzel_et_al._MaxEnt_2024): Leakage
Organism: an organism or community that the file does not name
1 reaction.

Boundary reactions, cytoplasm, both ways: h.